One subsystem of 871571.3 (emmamglass/ProbioticsAndWomensHealth), a genome-scale metabolic model of Mobiluncus mulieris ATCC 35239: 3 reactions and 4 genes.
The model file names no subsystems; reactions are grouped by the subsystem or pathway that their identifiers have in BiGG, VMH, KEGG or MetaCyc, so a group may be only a fragment of its pathway.
Identifiers like gez:FE251_12330 are KEGG genes, often of other species, which seem to stand in for this genome's matching genes.

1. 2-Oxoadipate Dehydrogenase Complex, EC 1.2.4.2, 1.8.1.4, 2.3.1.61
   NAD + CoA + 2-Oxoadipate <-> Glutaryl-CoA + NADH + CO2  (cytosol)
   Genes: gez:FE251_12330

2. 2-Aminomuconate Aminohydrolase, EC 3.5.99.5
   o-Aminomuconate + H2O -> 4-Oxalocrotonate + NH3  (cytosol)
   Genes: sufl:FIL70_14010

3. Indole Acetamide Hydrolase, EC 3.5.1.4
   Indole-3-acetamide + H2O -> Indoleacetate + NH3  (cytosol)
   Genes: vei:Veis_0353 or lagg:B0E33_10030

Subsystem: Tryptophan metabolism